NT5048 (franciscozorrilla/melanie_screen_GEMs): Threonine and Lysine Metabolism
Organism: an organism or community that the file does not name
13 reactions and 14 genes.
The model file names no subsystems; reactions are grouped by the subsystem or pathway that their identifiers have in BiGG, VMH, KEGG or MetaCyc, so a group may be only a fragment of its pathway.

reaction | equation | compartment | EC | gene rule | PMID
ASPK: Aspartate kinase | L-Aspartate + ATP <=> 4-Phospho-L-aspartate + ADP | cytosol | 2.7.2.4 | NZ_CP070062_1_314 or NZ_CP070062_1_938 | -
ATHRDHr: L-allo-threonine dehydrogenase | L-Allo-threonine + NADP+ <=> L-2-Amino-3-oxobutanoate + H+ + NADPH | cytosol | 1.1.1.381 | NZ_CP070062_1_284 | -
HSDy: Homoserine dehydrogenase (NADPH) | L-Homoserine + NADP+ <=> L-Aspartate 4-semialdehyde + H+ + NADPH | cytosol | 1.1.1.3 | NZ_CP070062_1_2992 or NZ_CP070062_1_939 | -
DHDPS: Dihydrodipicolinate synthase | L-Aspartate 4-semialdehyde + Pyruvate => 2,3-Dihydrodipicolinate + H+ + 2 H2O | cytosol | - | NZ_CP070062_1_1532 or NZ_CP070062_1_947 | -
DHDPRy: Dihydrodipicolinate reductase (NADPH) | 2,3-Dihydrodipicolinate + H+ + NADPH => NADP+ + 2,3,4,5-Tetrahydrodipicolinate | cytosol | 1.3.1.26 | NZ_CP070062_1_946 | -
THDPS: Tetrahydrodipicolinate succinylase | H2O + Succinyl-CoA + 2,3,4,5-Tetrahydrodipicolinate => CoA + N-Succinyl-2-L-amino-6-oxoheptanedioate | cytosol | 2.3.1.117 | - | -
SDPTA: Succinyldiaminopimelate transaminase | 2-Oxoglutarate + N-Succinyl-LL-2,6-diaminoheptanedioate <=> L-Glutamate + N-Succinyl-2-L-amino-6-oxoheptanedioate | cytosol | 2.6.1.17 | - | -
HSK: Homoserine kinase | ATP + L-Homoserine => ADP + H+ + O-Phospho-L-homoserine | cytosol | 2.7.1.39 | - | -
THRS: Threonine synthase | H2O + O-Phospho-L-homoserine => Phosphate + L-Threonine | cytosol | 4.2.3.1 | NZ_CP070062_1_2844 | -
SDPDS: Succinyl-diaminopimelate desuccinylase | H2O + N-Succinyl-LL-2,6-diaminoheptanedioate => LL-2,6-Diaminoheptanedioate + Succinate | cytosol | 3.5.1.18 | NZ_CP070062_1_2281 or NZ_CP070062_1_400 | -
DAPE: Diaminopimelate epimerase | LL-2,6-Diaminoheptanedioate <=> Meso-2,6-Diaminoheptanedioate | cytosol | 5.1.1.7 | NZ_CP070062_1_1096 | -
DAPDC: Diaminopimelate decarboxylase | Meso-2,6-Diaminoheptanedioate + H+ => CO2 + L-Lysine | cytosol | 4.1.1.20 | NZ_CP070062_1_108 | -
LYSDC: Lysine decarboxylase | H+ + L-Lysine => 1,5-Diaminopentane + CO2 | cytosol | 4.1.1.18 | NZ_CP070062_1_2034 | -

Genes: NZ_CP070062_1_314, NZ_CP070062_1_938, NZ_CP070062_1_284, NZ_CP070062_1_108, NZ_CP070062_1_1096, NZ_CP070062_1_946, NZ_CP070062_1_1532, NZ_CP070062_1_947, NZ_CP070062_1_2992, NZ_CP070062_1_939, NZ_CP070062_1_2034, NZ_CP070062_1_2281, NZ_CP070062_1_400, NZ_CP070062_1_2844